One subsystem of Yersinia pestis Pestoides F SEED model (ModelSEED/ProjectNotebooks), a genome-scale metabolic model of Yersinia pestis Pestoides F: 3 reactions and 6 genes.

1. 3-Phospho-D-glycerate:NAD+ 2-oxidoreductase, EC 1.1.1.95
   NAD + 3-Phosphoglycerate <-> NADH + H+ + 3-Phosphonooxypyruvate  (cytosol)
   Genes: peg.1980 or peg.2418 or peg.757

2. 3-Phosphoserine:2-oxoglutarate aminotransferase, EC 2.6.1.52
   2-Oxoglutarate + phosphoserine <-> L-Glutamate + 3-Phosphonooxypyruvate  (cytosol)
   Genes: peg.2318

3. L-O-Phosphoserine phosphohydrolase, EC 3.1.3.3
   H2O + phosphoserine -> Phosphate + L-Serine + H+  (cytosol)
   Genes: peg.2393 or peg.3141

Genes: peg.1980, peg.2418, peg.757, peg.2318, peg.2393, peg.3141

Subsystem: Serine Biosynthesis